Tryptophan metabolism in an organism or community that the file does not name
Subsystem of S63_minglc_871_04-11-2021 (andreas-wagner-uzh/community-assembly-2022), a genome-scale metabolic model of an organism or community that the file does not name. It holds 4 reactions.
The model file names no subsystems; reactions are grouped by the subsystem or pathway that their identifiers have in BiGG, VMH, KEGG or MetaCyc, so a group may be only a fragment of its pathway.

1. 2-Amino-3-carboxymuconate semialdehyde carboxy-lyase
   2-Amino-3-carboxymuconate semialdehyde → CO2 + 2-Aminomuconate semialdehyde  (cytosol)

2. 2-Aminomuconate semialdehyde:NAD+ 6-oxidoreductase
   H2O + NAD + 2-Aminomuconate semialdehyde → NADH + H+ + o-Aminomuconate  (cytosol)

3. Formylkynurenine hydrolase
   H2O + N-Formylkynurenine → L-Alanine + Formylanthranilate  (cytosol)

4. 2-Oxoadipate:lipoamde 2-oxidoreductase(decarboxylating and
   NAD + CoA + 2-Oxoadipate → NADH + CO2 + H+ + Glutaryl-CoA  (cytosol)